AGORA2 Cutibacterium acnes HL050PA1, a genome-scale metabolic model of Cutibacterium acnes HL050PA1: subsystems with one or two reactions

- 3-hydroxypropanoyl-CoA(4-) <=> H2O + acryloyl-CoA(4-) in the cytosol. 3-Hydroxypropionyl-CoA hydro-lyase, encoded by WP_002515985.1.
Subsystem: Carbon fixation pathways in prokaryotes

- 4-nitrophenyl phosphate(2-) + H2O => H+ + phosphate + 4-Hydroxynitrobenzene, p-Nitrophenol in the cytosol. 4-Nitrophenyl phosphate phosphohydrolase (EC 3.1.3.1, 3.1.3.2, 3.1.3.41), encoded by WP_002524882.1 or WP_002515785.1 or WP_002515873.1 or WP_002515940.1.
- Dihydrophloroglucinol + H2O <=> 3-Hydroxy-5-oxohexanoate + H+ in the cytosol. Dihydrophloroglucinol hydrolase, encoded by HMPREF9598_RS00670.
Subsystem: Aminobenzoate degradation

- Apigenin 7-O-beta-D-glucoside + UDP-apiose <=> Apigenin 7-O-[beta-D-apiosyl-(1->2)-beta-D-glucoside] + H+ + UDP in the cytosol. UDP-apiose:apigenin 7-O-beta-D-glucoside 2-O-beta-D-apiofuranosyltransferase, encoded by HMPREF9598_RS06280.
- H2O + Sucrose => D-Fructose + D-glucose in the cytosol. sucrose hydrolyzing enzyme (EC 3.2.1.26), encoded by (WP_002544846.1 or HMPREF9598_RS10715) or HMPREF9598_RS07700.
Subsystem: Plant polysaccharide degradation

- crotonoyl-CoA(4-) + H+ + NADH <=> Butanoyl-CoA + NAD+ in the cytosol. acyl-CoA dehydrogenase (butanoyl-CoA) (EC 1.3.8.1), encoded by HMPREF9598_RS09165.
- (R)-Acetoin + CoA + NAD+ <=> Acetaldehyde + Acetyl-CoA + H+ + NADH in the cytosol. acetoin dehydrogenase complex (EC 2.3.1.190), no gene assigned.
Subsystem: Butanoate metabolism

- cis-1,2-Anthracenediol + NAD+ <=> 1,2-Anthracenediol + H+ + NADH in the cytosol. anthracene cis-1,2-dihydrodiol:NAD+ 1,2-oxidoreductase, encoded by WP_002524792.1.
Subsystem: Polycyclic aromatic hydrocarbon degradation

- Acyl coenzyme A + 1-Alkenylglycerophosphocholine <=> Choline plasmalogen + CoA + H+ in the cytosol. Acyl-CoA:1-O-alk-1-enyl-glycero-3-phosphocholine 2-O-acyltransferase, encoded by WP_014166837.1.
Subsystem: Ether lipid metabolism

- cis-beta-D-Glucosyl-2-hydroxycinnamate + H2O => cis-2-coumarate + D-glucose + H+ in the cytosol. Beta-D-Glucosyl-2-Coumarinate Glucohydrolase (EC 3.2.1.21), encoded by WP_002517802.1 or HMPREF9598_RS05770.
Subsystem: Stilbene, coumarine and lignin synthesis

- Biuret + H2O <=> Allophanate + Ammonium in the cytosol. biuret amidohydrolase, encoded by HMPREF9598_RS10375 or WP_002516961.1.
- Biuret + H2O + H+ <=> CO2 + Ammonium + Urea in the cytosol. Biuret amidohydrolase, encoded by WP_002516961.1 or HMPREF9598_RS10375.
Subsystem: Atrazine degradation

- (3S)-Citryl-CoA <=> Acetyl-CoA + H+ + Oxaloacetate in the cytosol. (3S)-citryl-CoA oxaloacetate-lyase (acetyl-CoA-forming), encoded by HMPREF9598_RS08930 or WP_002517973.1.
Subsystem: C5-branched dibasic acid metabolism

- 4 H+ [cytosol] + 0.5 O2 [cytosol] + Ubiquinol-8 [cytosol] => H2O [cytosol] + 4 H+ [extracellular space] + Ubiquinone-8 [cytosol]. Cytochrome Cbb3 oxidase (Ubiquinol) (EC 1.10.3.10), encoded by 765100.3.818_5.peg or 765100.3.819_6.peg or 765100.3.820_8.peg or 765100.3.832_7.peg.
- H2O + Diphosphate => H+ + 2 phosphate in the cytosol. Inorganic Diphosphatase (EC 3.6.1.1), encoded by HMPREF9598_RS01395 or WP_002512977.1.
Subsystem: Oxidative phosphorylation

- Cyanoglucoside + H2O <=> Cyanohydrin + D-glucose in the cytosol. Cyanoglycoside glucohydrolase, encoded by HMPREF9598_RS05770 or WP_002517802.1.
- (Z)-Phenylacetaldehyde oxime <=> Benzyl cyanide + H2O in the cytosol. (Z)-phenylacetaldehyde-oxime hydro-lyase, encoded by HMPREF9598_RS02925 or WP_002515851.1 or WP_002517508.1.
Subsystem: Cyanoamino acid metabolism

- 4-Carboxy-2-hydroxymuconate semialdehyde + H2O <=> 4-Carboxy-2-oxo-4-pentenoate + Formate + H+ in the cytosol. 4-Carboxy-2-hydroxymuconate semialdehyde Hydrolase, encoded by HMPREF9598_RS00670.
- 2-Carboxy-2,5-dihydro-5-oxofuran-2-acetate + H+ => 5-Oxo-4,5-dihydrofuran-2-acetate + CO2 in the cytosol. 4-carboxymuconolactone decarboxylase (EC 4.1.1.44), encoded by WP_002516614.1.
Subsystem: Benzoate degradation

- 4-Methylmuconolactone <=> 3-Methylmuconolactone in the cytosol. 4-Carboxymethyl-4-methylbut-2-en-1,4-olide methylmutase, encoded by WP_002545009.1.
Subsystem: Toluene degradation

- 2,6-Dihydroxypseudooxynicotine + H2O <=> 2,6-Dihydroxypyridine + 4-Methylaminobutyrate + H+ in the cytosol. 2,6-dihydroxypseudooxynicotine hydrolase, encoded by HMPREF9598_RS00670.
- 2,3-Dimethylmalate <=> Propionate + Pyruvate in the cytosol. 2,3-Dimethylmalate pyruvate-lyase, encoded by WP_002515597.1.
Subsystem: Nicotine degradation

- 11-deoxycorticosterone <=> 20-Hydroxy-3-oxopregn-4-en-21-al in the cytosol. 11-Deoxycorticosterone ketol-isomerase, encoded by HMPREF9598_RS07690 or HMPREF9598_RS07695.
Subsystem: Steroid metabolism

- ecgonine <=> pseudoecgonine in the cytosol. Ecgonine Isomerase, cytoplasmic, encoded by HMPREF9598_RS02940.
Subsystem: Alkaloid synthesis

- H2O + Lactulose => D-Fructose + D-Galactose in the cytosol. B-galactosidase (Lactulose), encoded by 765100.3.1731_12.peg or 765100.3.1732_12.peg.
Subsystem: Heparan sulfate degradation

- Glycodeoxycholic Acid + H2O => deoxycholic acid + Glycine + H+ in the extracellular space. Glycodeoxycholate hydrolysis by bile salt hydrolase (EC 3.5.1.24), encoded by WP_002520416.1.
- H2O + Taurodeoxycholic acid => deoxycholic acid + Taurine in the extracellular space. Taurodeoxycholate hydrolysis by bile salt hydrolase (EC 3.5.1.24), encoded by WP_002520416.1.
Subsystem: Bile acid metabolism

- L-Glutamyl-tRNA(Glu) + H+ + NADPH => L-Glutamate 1-semialdehyde + NADP+ + tRNA (Glu) in the cytosol. glutamyl-tRNA reductase (EC 1.2.1.70), encoded by WP_002524680.1 or HMPREF9598_RS01180.
- ATP + L-glutamate + tRNA (Glu) => AMP + L-Glutamyl-tRNA(Glu) + Diphosphate in the cytosol. Glutamyl-tRNA synthetase (EC 6.1.1.17), encoded by HMPREF9598_RS03910.
Subsystem: tRNA Charging

- H2O + NAD+ + trans-Citral <=> Geranic acid + 2 H+ + NADH in the cytosol. geranial:NAD+ oxidoreductase, encoded by WP_002517116.1 or HMPREF9598_RS01130.
Subsystem: Geraniol degradation

- GTP + H2O => 7,8-dihydroneopterin 3-triphosphate(4-) + Formate + H+ in the cytosol. GTP Cyclohydrolase I (EC 3.5.4.16), encoded by 765100.3.2126_1.peg.
- 4a-hydroxytetrahydrobiopterin => 6,7-dihydrobiopterin + H2O in the cytosol. Tetrahydrobiopterin-4A-Carbinolamine Dehydratase, encoded by WP_002517162.1.
Subsystem: Tetrahydrobiopterin metabolism

- 2-Hydroxy-6-oxo-7-methylocta-2,4-dienoate + H2O <=> H+ + Isobutyrate, 2-Methylpropanoate + 2-Oxopent-4-enoate in the cytosol. 2-Hydroxy-6-oxo-7-methylocta-2,4-dienoate acylhydrolase, encoded by HMPREF9598_RS00670.
- Acetate + H+ + 2-Oxopent-4-enoate <=> 2-Hydroxy-6-oxo-hept-2,4-dienoate + H2O in the cytosol. 2-hydroxymuconic semi-aldehyde (m-xylene), encoded by HMPREF9598_RS00670.
Subsystem: Xylene degradation

- gibberellin A1(1-) + H2O => GA2 + D-Galactose in the cytosol. Beta-Galactosidase (EC 3.2.1.23), encoded by HMPREF9598_RS03155 or HMPREF9598_RS03150.
Subsystem: Glycosphingolipid metabolism

- L-gulono-1,4-lactone + H2O <=> L-gulonate + H+ in the cytosol. L-Gulono-1,4-lactone lactonohydrolase, encoded by WP_002524074.1.
Subsystem: Ascorbate and aldarate metabolism

- Protein serine <=> [Protein]-D-serine in the cytosol. [Protein]-L-serine epimerase, encoded by HMPREF9598_RS03030 or WP_002517637.1.
Subsystem: Histone phosphorylation

- cis-2-Methyl-5-isopropylhexa-2,5-dienal + H2O + NAD+ <=> cis-2-Methyl-5-isopropylhexa-2,5-dienoic acid + 2 H+ + NADH in the cytosol. cis-2-Methyl-5-isopropylhexa-2,5-dienal dehydrogenase, encoded by WP_002517116.1 or HMPREF9598_RS01130.
- H2O + NAD+ + trans-2-Methyl-5-isopropylhexa-2,5-dienal <=> 2 H+ + NADH + trans-2-Methyl-5-isopropylhexa-2,5-dienoic acid in the cytosol. trans-2-Methyl-5-isopropylhexa-2,5-dienal dehydrogenase, encoded by HMPREF9598_RS01130 or WP_002517116.1.
Subsystem: Limonene and pinene degradation

- GT1b + H2O => N-acetylneuraminate + GD1b in the cytosol. Sialidase, Cytosol (Neu2), encoded by HMPREF9598_RS05965.
Subsystem: O-glycan degradation

- Ferricytochrome c + H2O + Nitric oxide <=> Ferrocytochrome C + 2 H+ + Nitrite in the cytosol. Cytochrome cd1 nitrite reductase (EC:1.7.2.1), encoded by 765100.3.1951_43.peg.
Subsystem: Nitrogen metabolism

- ATP + CoA + H+ + oxalate(2-) <=> AMP + oxalyl-CoA + Diphosphate in the cytosol. Oxalate:CoA ligase (AMP-forming) (EC 6.2.1.8), encoded by HMPREF9598_RS00690 or WP_002515055.1.
Subsystem: Oxalate metabolism

- NAD+ + All-trans-Retinol <=> H+ + NADH + All-trans-Retinal in the cytosol. Retinol Dehydrogenase (All-Trans) (EC 1.1.1.1, 1.1.1.105), encoded by WP_002515577.1 or WP_002520084.1 or HMPREF9598_RS00060 or HMPREF9598_RS08635 or HMPREF9598_RS05555 or HMPREF9598_RS02490.
- All-trans-Retinol <=> 11-cis-retinol in the cytosol. Retinol Isomerase (11-Cis) (EC 5.2.1.7), encoded by WP_002515576.1.
Subsystem: Vitamin A metabolism

- H2O + Sedoheptulose 1,7-bisphosphate => phosphate + Sedoheptulose 7-phosphate in the cytosol. Sedoheptulose 1,7-bisphosphate 1-phosphohydrolase, encoded by WP_002518899.1.
Subsystem: Carbon fixation in photosynthetic organisms

- L-arginine + Taurine <=> Ornithine + Taurocyamine in the cytosol. L-arginine:taurine amidinotransferase, encoded by HMPREF9598_RS00515 or WP_002520051.1.
Subsystem: Taurine and hypotaurine metabolism

- Hydrogen peroxide + Reduced thioredoxin => 2 H2O + Oxidized thioredoxin in the cytosol. hydrogen peroxide reductase (thioredoxin) (EC 1.11.1.7), encoded by WP_002543478.1 or HMPREF9598_RS00345 or HMPREF9598_RS02785.
- 2 Hydrogen peroxide => 2 H2O + O2 in the cytosol. Hydrogen-Peroxide:Hydrogen-Peroxide Oxidoreductase Ec:1.11.1.6, encoded by (HMPREF9598_RS02130 or WP_002524601.1) or (HMPREF9598_RS02130 or WP_002524601.1).
Subsystem: ROS detoxification

- N-[(R)-pantothenoyl]-L-cysteinate + ATP <=> N-((R)-4-Phosphopantothenoyl)-L-cysteine + ADP + H+ in the cytosol. ATP:Pantothenate 4-Phosphotransferase (EC 2.7.1.33), encoded by HMPREF9598_RS03605.
Subsystem: CoA catabolism

- NAD+ + 5beta-cholestane-3alpha,7alpha,26-triol <=> H+ + NADH + 3alpha,7alpha-dihydroxy-5beta-cholestan-26-al in the cytosol. Alcohol Dehydrogenase Bile Acid Biosynthesis, encoded by HMPREF9598_RS00060 or WP_002515577.1 or WP_002520084.1 or HMPREF9598_RS05555 or HMPREF9598_RS02490 or HMPREF9598_RS08635.
Subsystem: Bile acid synthesis